One subsystem of SRR9274610.asm1 (Gibbons-Lab/2021_microbiome_course_data), a genome-scale metabolic model of an organism or community that the file does not name: 32 reactions and 20 genes.
The model file names no subsystems; reactions are grouped by the subsystem or pathway that their identifiers have in BiGG, VMH, KEGG or MetaCyc, so a group may be only a fragment of its pathway.

1. 4-aminobutyrate transaminase, EC 2.6.1.19
   4-Aminobutanoate + 2-Oxoglutarate -> L-Glutamate + Succinic semialdehyde  (cytosol)
   Genes: k141_122_39

2. N-acetylglutamate synthase, EC 2.3.1.1
   Acetyl-CoA + L-Glutamate -> N-Acetyl-L-glutamate + CoA + H+  (cytosol)

3. Acetylglutamate kinase, EC 2.7.2.8
   N-Acetyl-L-glutamate + ATP -> N-Acetyl-L-glutamyl 5-phosphate + ADP  (cytosol)
   Genes: k141_104_194

4. N-acetyl-g-glutamyl-phosphate reductase, EC 1.2.1.38
   N-Acetyl-L-glutamate 5-semialdehyde + NADP+ + Phosphate <-> N-Acetyl-L-glutamyl 5-phosphate + H+ + NADPH  (cytosol)
   Genes: k141_122_38

5. Acetylornithine transaminase, EC 2.6.1.11
   N2-Acetyl-L-ornithine + 2-Oxoglutarate <-> N-Acetyl-L-glutamate 5-semialdehyde + L-Glutamate  (cytosol)
   Genes: k141_122_39

6. N-acetylornithine deacetylase
   N-Acetyl-L-glutamate 5-semialdehyde + H2O -> Acetate + L-Glutamate 5-semialdehyde  (cytosol)
   Genes: k141_104_354

7. L-glutamate 5-semialdehyde dehydratase (spontaneous)
   L-Glutamate 5-semialdehyde -> 1-Pyrroline-5-carboxylate + H2O + H+  (cytosol)
   Genes: none (spontaneous)

8. Pyrroline-5-carboxylate reductase, EC 1.5.1.2
   1-Pyrroline-5-carboxylate + 2 H+ + NADPH -> NADP+ + L-Proline  (cytosol)
   Genes: k141_122_40 or k141_41_9

9. Pyrroline-5-carboxylate reductase(nadh), EC 1.5.1.2, 1.5.99.8
   1-Pyrroline-5-carboxylate + 2 H+ + NADH -> NAD+ + L-Proline  (cytosol)
   Genes: k141_122_40 or k141_41_9

10. Ornithine transaminase, EC 2.6.1.13
   2-Oxoglutarate + Ornithine <-> L-Glutamate 5-semialdehyde + L-Glutamate  (cytosol)
   Genes: k141_122_39

11. Glutamate 5-kinase, EC 2.7.2.11
   ATP + L-Glutamate -> ADP + L-Glutamate 5-phosphate  (cytosol)
   Genes: k141_122_83 or k141_122_84

12. Glutamate-5-semialdehyde dehydrogenase, EC 1.2.1.41
   L-Glutamate 5-phosphate + H+ + NADPH -> L-Glutamate 5-semialdehyde + NADP+ + Phosphate  (cytosol)
   Genes: k141_122_84

13. Glutamate 5 semialdehyde dehydrogenase, EC 1.2.1.41
   L-Glutamate 5-phosphate + H+ + NADH -> L-Glutamate 5-semialdehyde + NAD+ + Phosphate  (cytosol)
   Genes: k141_122_84

14. Acetylornithine deacetylase, EC 3.5.1.14, 3.5.1.16
   N2-Acetyl-L-ornithine + H2O -> Acetate + Ornithine  (cytosol)
   Genes: k141_104_354

15. Ornithine carbamoyltransferase, EC 2.1.3.3
   Carbamoyl phosphate + Ornithine <-> L-Citrulline + H+ + Phosphate  (cytosol)
   Genes: k141_122_85

16. Argininosuccinate synthase, EC 6.3.4.5
   L-Aspartate + ATP + L-Citrulline -> AMP + N(omega)-(L-Arginino)succinate + H+ + Diphosphate  (cytosol)
   Genes: k141_122_37 or k141_122_69

17. Argininosuccinate lyase, EC 4.3.2.1
   N(omega)-(L-Arginino)succinate <-> L-Arginine + Fumarate  (cytosol)
   Genes: k141_122_69

18. Arginine decarboxylase, EC 4.1.1.19
   L-Arginine + H+ -> Agmatine + CO2  (cytosol)
   Genes: k141_104_193

19. L Arginine pyruvate transaminase, EC 2.6.1.84
   L-Arginine + Pyruvate <-> 2-Oxoarginine + L-Alanine  (cytosol)
   Genes: k141_104_175

20. Aminopeptidase (pro-gly)
   H2O + L-Prolinylglycine -> Glycine + L-Proline  (cytosol)
   Genes: k141_147_35 or k141_32_44

21. Arginine decarboxylase, EC 4.1.1.19
   L-Arginine + H+ -> Agmatine + CO2  (periplasm)
   Genes: k141_104_193

22. Carbamoyl-phosphate synthase (glutamine-hydrolysing), EC 6.3.5.5
   2 ATP + L-Glutamine + H2O + Bicarbonate -> 2 ADP + Carbamoyl phosphate + L-Glutamate + 2 H+ + Phosphate  (cytosol)
   Genes: k141_106_44 or k141_106_45 or (k141_106_44 and k141_106_45) or (k141_106_45 and k141_69_27)

23. L hydroxyproline reductase  NAD, EC 1.5.1.12, 1.5.1.2
   L 1 Pyrroline 3 hydroxy 5 carboxylate + 2 H+ + NADH -> Trans 4 Hydroxy L proline + NAD+  (cytosol)
   Genes: k141_41_9

24. L hydroxyproline reductase  NADP, EC 1.5.1.12, 1.5.1.2
   L 1 Pyrroline 3 hydroxy 5 carboxylate + 2 H+ + NADPH <-> Trans 4 Hydroxy L proline + NADP+  (cytosol)
   Genes: k141_41_9

25. 5-methylthioribose kinase, EC 2.7.1.100
   5-Methylthio-D-ribose + ATP -> 5-Methylthio-5-deoxy-D-ribose 1-phosphate + ADP + H+  (cytosol)

26. 5-methylthioribose-1-phosphate isomerase, EC 5.3.1.23
   5-Methylthio-5-deoxy-D-ribose 1-phosphate <-> 5-Methylthio-5-deoxy-D-ribulose 1-phosphate  (cytosol)

27. 5-Methylthio-5-deoxy-D-ribulose 1-phosphate dehydratase, EC 4.2.1.109
   5-Methylthio-5-deoxy-D-ribulose 1-phosphate -> 2,3-diketo-5-methylthio-1-phosphopentane + H2O  (cytosol)

28. L-1-pyrroline-3-hydroxy-5-carboxylate dehydrogenase, EC 1.2.1.88, 1.5.1.12
   L 1 Pyrroline 3 hydroxy 5 carboxylate + 2 H2O + NAD+ -> L erythro 4 Hydroxyglutamate + H+ + NADH  (cytosol)

29. L erythro 4 Hydroxyglutamate2 oxoglutarate aminotransferase, EC 2.6.1.23
   2-Oxoglutarate + L erythro 4 Hydroxyglutamate -> 4 Hydroxy 2 oxoglutarate + L-Glutamate  (cytosol)
   Genes: k141_14_11 or k141_15_16

30. Putrescine Transaminase, EC 2.6.1.29, 2.6.1.82
   2-Oxoglutarate + Putrescine -> 4-Aminobutanal + L-Glutamate  (cytosol)
   Genes: k141_122_39

31. PY5CCR
   L 1 Pyrroline 3 hydroxy 5 carboxylate + NADH + 2 H+ -> Trans 4 Hydroxy L proline + NAD+  (cytosol)
   Genes: k141_41_9

32. PY5CCR2
   L 1 Pyrroline 3 hydroxy 5 carboxylate + NADPH + 2 H+ -> Trans 4 Hydroxy L proline + NADP+  (cytosol)
   Genes: k141_41_9

Subsystem: Arginine and proline metabolism